# Steroid biosynthesis - Solibacillus silvestris DSM 12223
KEGG pathway ssil00100
Organism: Solibacillus silvestris DSM 12223 (Prokaryotes > Bacteria > Bacilli > Solibacillus)
Genes are placed on KEGG's reference pathway by orthology. The organism may not use every step.
Class: Metabolism > Lipid metabolism

## Reactions
  trans,trans-Farnesyl diphosphate => Presqualene diphosphate. 2 trans,trans-Farnesyl diphosphate <=> Diphosphate + Presqualene diphosphate (R00702, EC 2.5.1.21). Catalysed by farnesyl-diphosphate farnesyltransferase: SOLI23_05430.
  Presqualene diphosphate => Squalene. Presqualene diphosphate + NADPH + H+ <=> Diphosphate + Squalene + NADP+ (R02872, EC 2.5.1.21). Catalysed by farnesyl-diphosphate farnesyltransferase: SOLI23_05430.
